Taurine and hypotaurine metabolism in Klebsiella pneumoniae subsp pneumoniae KPNIH8
Subsystem of AGORA2 Klebsiella pneumoniae subsp pneumoniae KPNIH8, a genome-scale metabolic model of Klebsiella pneumoniae subsp pneumoniae KPNIH8, version 2.01. It holds 3 reactions and 7 genes.
Reactions are grouped by the subsystem they have in other AGORA2 strains.

- L-cysteate(1-) + H+ => CO2 + Taurine in the cytoplasm. 3-Sulfoalanine Carboxy-Lyase (EC 4.1.1.15, 4.1.1.29), encoded by WP_002916576.1.
- L-arginine + Taurine <=> Ornithine + Taurocyamine in the cytoplasm. L-arginine:taurine amidinotransferase, encoded by KPNIH8_RS26315 or WP_002913732.1 or KPNIH8_RS09880 or WP_002887897.1 or KPNIH8_RS19850.
- H2O + Hypotaurine + NAD+ <=> H+ + NADH + Taurine in the cytoplasm. Hypotaurine:NAD+ Oxidoreductase, encoded by WP_002921271.1.